Methionine Metabolism in an organism or community that the file does not name
Subsystem of SRR9205599.asm1 (Gibbons-Lab/2021_microbiome_course_data), a genome-scale metabolic model of an organism or community that the file does not name. It holds 27 reactions and 23 genes.
The model file names no subsystems; reactions are grouped by the subsystem or pathway that their identifiers have in BiGG, VMH, KEGG or MetaCyc, so a group may be only a fragment of its pathway.

1. Acireductone dioxygenase, EC 1.13.11.54
   1,2-Dihydroxy-5-(methylthio)pent-1-en-3-one + O2 => 4-Methylthio-2-oxobutanoate + Formate + H+  (cytosol)

2. Methionine transaminase, EC 2.6.1.5, 2.6.1.57
   4-Methylthio-2-oxobutanoate + L-Glutamate <=> 2-Oxoglutarate + H+ + L-Methionine  (cytosol)
   Genes: k141_159_11 or k141_63_11

3. Methionine adenosyltransferase, EC 2.5.1.6
   ATP + H2O + L-Methionine => S-Adenosyl-L-methionine + Phosphate + Diphosphate  (cytosol)
   Genes: k141_128_16 or k141_26_2 or (k141_26_2 and k141_31_13)

4. Cytosine 5 methyltransferase, EC 2.1.1.37
   S-Adenosyl-L-methionine + Cytosine <=> 5-Methylcytosine + S-Adenosyl-L-homocysteine + H+  (cytosol)
   Genes: k141_106_161

5. S-adenosylhomocysteine nucleosidase, EC 3.2.2.9
   S-Adenosyl-L-homocysteine + H2O => Adenine + S-Ribosyl-L-homocysteine  (cytosol)
   Genes: k141_126_69

6. Adenosylhomocysteinase, EC 3.3.1.1
   S-Adenosyl-L-homocysteine + H2O <=> Adenosine + L-Homocysteine  (cytosol)
   Genes: k141_102_37

7. Cystathionine beta synthase, EC 4.2.1.22
   L-Homocysteine + L-Serine => L-Cystathionine + H2O  (cytosol)
   Genes: k141_120_44 or k141_1_9

8. Cystathionine g lyase, EC 4.4.1.1
   L-Cystathionine + H2O => 2-Oxobutanoate + L-Cysteine + Ammonium  (cytosol)
   Genes: k141_109_35 or k141_63_30

9. Metb1 (rev), EC 2.5.1.48
   O Acetyl L homoserine + L-Cysteine <=> Acetate + L-Cystathionine + H+  (cytosol)
   Genes: k141_109_35 or k141_125_19

10. HCYSS2
   Acetate + H+ + L-Homocysteine + Sulfite + Oxidized thioredoxin => O Acetyl L homoserine + Reduced thioredoxin + Thiosulfate  (cytosol)
   Genes: k141_63_30

11. O acetylhomoserine  thiol  lyase, EC 2.5.1.49
   O Acetyl L homoserine + Methanethiol => Acetate + H+ + L-Methionine  (cytosol)
   Genes: k141_63_30 or (k141_125_19 and k141_1_9)

12. Methionine g lyase, EC 4.4.1.11
   H2O + L-Methionine => 2-Oxobutanoate + Methanethiol + Ammonium  (cytosol)
   Genes: k141_63_30

13. Methionine oxidation (spontaneous)
   Hydrogen peroxide + L-Methionine => H2O + L-Methionine Sulfoxide  (cytosol)
   Genes: none (spontaneous)

14. L-methionine-S-oxide reductase, EC 1.8.4.13, 1.8.4.14
   L-Methionine Sulfoxide + Reduced thioredoxin => H2O + L-Methionine + Oxidized thioredoxin  (cytosol)
   Genes: k141_33_22 or k141_63_143 or (k141_124_50 and k141_63_143) or (k141_124_50 and k141_80_20) or (k141_33_22 and k141_63_143) or (k141_33_22 and k141_80_20)

15. Methionine oxidation 2 (spontaneous)
   Hydrogen peroxide + L-Methionine => H2O + L-methionine-R-sulfoxide  (cytosol)
   Genes: none (spontaneous)

16. L-methionine-R-sulfoxide reductase, EC 1.8.4.14
   L-methionine-R-sulfoxide + Reduced thioredoxin => H2O + L-Methionine + Oxidized thioredoxin  (cytosol)
   Genes: k141_33_22 or k141_63_143 or (k141_124_50 and k141_63_143) or (k141_124_50 and k141_80_20) or (k141_33_22 and k141_63_143) or (k141_33_22 and k141_80_20)

17. MS_1
   L-Homocysteine + 5 Methyltetrahydropteroyltri L glutamate C25H36N8O12 <=> Tetrahydropteroyltri L glutamate C24H34N8O12 + L-Methionine  (cytosol)
   Genes: k141_164_40

18. O acetylhomoserine  thiol  lyase, EC 2.5.1.49
   O Acetyl L homoserine + Hydrogen sulfide => Acetate + H+ + L-Homocysteine  (cytosol)
   Genes: k141_125_19 or k141_63_30

19. Homocysteine S-methyltransferase, EC 2.1.1.10
   S-Adenosyl-L-methionine + L-Homocysteine => S-Adenosyl-L-homocysteine + H+ + L-Methionine  (cytosol)
   Genes: k141_126_64 or k141_80_64

20. Methionine synthase, EC 2.1.1.13
   5-Methyltetrahydrofolate + L-Homocysteine => H+ + L-Methionine + 5,6,7,8-Tetrahydrofolate  (cytosol)
   Genes: k141_80_64

21. O succinylhomoserine lyase  H2S, EC 2.5.1.-, 2.5.1.48
   Hydrogen sulfide + O-Succinyl-L-homoserine <=> L-Homocysteine + Succinate + H+  (cytosol)
   Genes: k141_125_19 or k141_63_30

22. O-succinylhomoserine lyase (H2S), EC 2.5.1.-, 2.5.1.48
   Hydrogen sulfide + O-Succinyl-L-homoserine <=> H+ + L-Homocysteine + Succinate  (cytosol)
   Genes: k141_125_19 or k141_63_30

23. Cystathionine b-lyase, EC 4.4.1.8
   L-Cystathionine + H2O => L-Homocysteine + Ammonium + Pyruvate  (cytosol)
   Genes: k141_109_35 or k141_121_28 or k141_34_59 or k141_63_30

24. O-succinylhomoserine lyase (L-cysteine), EC 2.5.1.48
   L-Cysteine + O-Succinyl-L-homoserine => L-Cystathionine + H+ + Succinate  (cytosol)
   Genes: k141_109_35 or k141_125_19 or k141_63_30

25. Homoserine O trans acetylase, EC 2.3.1.31
   Acetyl-CoA + L-Homoserine => O Acetyl L homoserine + CoA  (cytosol)
   Genes: k141_63_13 or k141_63_30

26. Homoserine O-succinyltransferase, EC 2.3.1.46
   L-Homoserine + Succinyl-CoA => CoA + O-Succinyl-L-homoserine  (cytosol)
   Genes: k141_63_13

27. O succinylhomoserine lyase  elimination   reversible, EC 2.5.1.48, 4.2.99.9
   H2O + O-Succinyl-L-homoserine => 2-Oxobutanoate + H+ + Ammonium + Succinate  (cytosol)
   Genes: k141_125_19